AGORA2 Salmonella enterica subsp enterica serovar Newport str CVM 35202: Inositol phosphate metabolism
Organism: Salmonella enterica subsp enterica serovar Newport str CVM 35202
12 reactions and 14 genes.

1. D-2,3-Dikety 4-deoxy-epi-inisitol dehydratase (DKDID2), EC 3.7.1.22
   D-2,3-Diketo 4-deoxy-epi-inositol + H2O -> 5-Deoxy glucuronic acid + H+  (cytosol)
   Genes: SEEN202_RS40525

2. 1-Phosphatidyl-1D-Myo-Inositol-3, 4-Bisphosphate 4-Phosphohydrolase (HMR_6549), EC 3.1.3.66
   H2O + 1-phosphatidyl-1D-myo-inositol 3,4-bisphosphate(5-) -> 1-phosphatidyl-1D-myo-inositol 3-phosphate(3-) + phosphate  (cytosol)
   Genes: SEEN202_RS37350

3. Phosphatidylinositol-3, 4, 5-Trisphosphate 3-Phosphatase (HMR_6550), EC 3.1.3.67
   H2O + 1-phosphatidyl-1D-myo-inositol 3,4-bisphosphate(5-) -> 1-phosphatidyl-1D-myo-inositol 4-phosphate(3-) + phosphate  (cytosol)
   Genes: WP_000106856.1

4. ATP:1-phosphatidyl-1D-myo-inositol-4-phosphate 5-phosphotransferase (PMIPPT)
   ATP + 1-phosphatidyl-1D-myo-inositol 4-phosphate(3-) <-> ADP + H+ + phosphatidylinositol 4,5-bisphosphate  (cytosol)
   Genes: WP_000983570.1 or WP_000818621.1

5. Phosphatidylinositol-3,4,5-trisphosphate 3-phosphohydrolase (PITPPH)
   H2O + 1-phosphatidyl-1D-myo-inositol 3,4,5-trisphosphate(7-) <-> phosphatidylinositol 4,5-bisphosphate + phosphate  (cytosol)
   Genes: WP_000948786.1

6. Inositol-1, 3-Bisphosphate 3-Phosphatase (MI13PP), EC 3.1.3.64
   H2O + 1D-myo-Inositol 1,3-bisphosphate -> 1D-myo-inositol 1-phosphate(2-) + phosphate  (cytosol)
   Genes: WP_000106856.1

7. Myo-Inositol 1-Phosphatase (MI1PP), EC 3.1.3.25
   H2O + 1D-myo-inositol 1-phosphate(2-) -> myo-inositol + phosphate  (cytosol)
   Genes: SEEN202_RS26990

8. Inositol-1, 4, 5-Trisphosphate 3-Kinase (MI145PK)
   ATP + 1D-myo-inositol 1,4,5-trisphosphate(6-) -> ADP + H+ + 1D-myo-inositol 1,3,4,5-tetrakisphosphate(8-)  (cytosol)
   Genes: SEEN202_RS48185 or WP_000561680.1

9. Inositol-3, 4-Bisphosphate 4-Phosphatase (MI34PP), EC 3.1.3.66
   H2O + 1D-myo-Inositol 3,4-bisphosphate -> 1D-myo-inositol 3-phosphate(2-) + phosphate  (cytosol)
   Genes: SEEN202_RS37350

10. Myo-Inositol 3-Phosphatase (MI3PP), EC 3.1.3.25
   H2O + 1D-myo-inositol 3-phosphate(2-) -> myo-inositol + phosphate  (cytosol)
   Genes: SEEN202_RS26990

11. Myo-Inositol 4-Phosphatase (MI4PP), EC 3.1.3.25
   H2O + 1D-myo-inositol 4-phosphate(2-) -> myo-inositol + phosphate  (cytosol)
   Genes: SEEN202_RS26990

12. myo-Inositol-hexakisphosphate 6-phosphohydrolase (MINOHPPH)
   H2O + myo-inositol hexakisphosphate(12-) <-> myo-inositol 1,3,4,5,6-pentakisphosphate(10-) + phosphate  (cytosol)
   Genes: SEEN202_RS38220 or SEEN202_RS39660 or WP_000022915.1 or WP_001132983.1 or SEEN202_RS49845

Genes: SEEN202_RS40525, SEEN202_RS37350, WP_000106856.1, SEEN202_RS48185, WP_000561680.1, SEEN202_RS26990, SEEN202_RS38220, SEEN202_RS39660, WP_000022915.1, WP_001132983.1, SEEN202_RS49845, WP_000948786.1, WP_000983570.1, WP_000818621.1